One subsystem of GCA_013304445.1 (dienerlab/2026_strain_course), a genome-scale metabolic model of an organism or community that the file does not name: 6 reactions and 2 genes.

- Nicotinate ribonucleotide + Dimethylbenzimidazole <=> H+ + Niacin + alpha-Ribazole 5'-phosphate in the cytosol. Nicotinate-nucleotide:dimethylbenzimidazole phospho-D-ribosyltransferase (EC 2.4.2.21), encoded by JAAITA010000013_1_81.
- H2O + alpha-Ribazole 5'-phosphate => Phosphate + alpha-Ribazole in the cytosol. alpha-ribazole 5-phosphate phosphatase (EC 3.1.3.73), no gene assigned.
- alpha-Ribazole + Adenosylcobinamide-GDP <=> H+ + GMP + Calomide in the cytosol. Adenosylcobalamin 5'-phosphate synthase (EC 2.7.8.26), encoded by JAAITA010000013_1_79.
- Nicotinate ribonucleotide + 5-hydroxybenzimidazole => H+ + Niacin + N1-(5-Phospho-alpha-D-ribosyl)-5-hydroxybenzimidazole in the cytosol. Nicotinate-nucleotide 5-hydroxybenzimidazole phosphoribosyltransferase (EC 2.4.2.21), encoded by JAAITA010000013_1_81.
- Adenosylcobinamide-GDP + N1-(5-Phospho-alpha-D-ribosyl)-5-hydroxybenzimidazole => H+ + GMP + Coalpha-[alpha-(5-hydroxybenzimidazolyl)]-Cobeta-adenosylcobamide 5'-phosphate in the cytosol. adenosylcobinamide-GDP ribazoletransferase (EC 2.7.8.26), encoded by JAAITA010000013_1_79.
- H2O + Coalpha-[alpha-(5-hydroxybenzimidazolyl)]-Cobeta-adenosylcobamide 5'-phosphate => Phosphate + Coalpha-[alpha-(5-hydroxybenzimidazolyl)]-Cobeta-adenosylcobamide in the cytosol. adenosylcobalamin/?-ribazole phosphatase (EC 3.1.3.73), no gene assigned.

Subsystem: 5-hydroxybenzimidazolyl adenosylcobamide biosynthesis from adenosylcobinamide-GDP